One subsystem of Gut microbiome atlas model msp_0019, a genome-scale metabolic model of Bacteroides faecis (metagenomic species pangenome msp_0019): 14 reactions.
The model file names no subsystems; reactions are grouped by the subsystem or pathway that their identifiers have in BiGG, VMH, KEGG or MetaCyc, so a group may be only a fragment of its pathway.

1. 2-Acetolactate pyruvate-lyase (carboxylating), EC 2.2.1.6, 4.1.3.18
   2 Pyruvate + H+ => CO2 + ALCTT  (cytosol)

2. 2,3-Dihydroxy-3-methylbutanoate:NADP+ oxidoreductase (isomerizing), EC 1.1.1.86
   NADPH + H+ + ALCTT => NADP + 2,3-Dihydroxy-isovalerate  (cytosol)

3. 2,3-Dihydroxy-3-methylbutanoate hydro-lyase, EC 4.2.1.9
   2,3-Dihydroxy-isovalerate => H2O + 3-Methyl-2-oxobutanoate  (cytosol)

4. 5,10-Methylenetetrahydrofolate:3-methyl-2-oxobutanoate, EC 2.1.2.11
   H2O + 3-Methyl-2-oxobutanoate + 5-10-Methylenetetrahydrofolate <=> Tetrahydrofolate + 2-Dehydropantoate  (cytosol)

5. (R)-Pantoate:NADP+ 2-oxidoreductase, EC 1.1.1.169
   NADPH + H+ + 2-Dehydropantoate => NADP + Pantoate  (cytosol)

6. ATP:pantothenate 4'-phosphotransferase, EC 2.7.1.33, 2.7.1.34
   ATP + Pantetheine => ADP + Phosphopantetheine  (cytosol)

7. ATP:pantetheine-4'-phosphate adenylyltransferase, EC 2.7.7.3
   ATP + Phosphopantetheine <=> PPi + Dephospho-CoA  (cytosol)

8. ATP:dephospho-CoA 3'-phosphotransferase, EC 2.7.1.24
   ATP + Dephospho-CoA => ADP + CoA  (cytosol)

9. Dephospho-CoA nucleotidohydrolase, EC 3.6.1.9
   H2O + Dephospho-CoA => AMP + Phosphopantetheine  (cytosol)

10. ATP:pantothenate 4'-phosphotransferase, EC 2.7.1.33
   ATP + N-Pantothenoylcysteine <=> ADP + (R)-4'-Phosphopantothenoyl-L-cysteine  (cytosol)

11. N-[(R)-4'-Phosphopantothenoyl]-L-cysteine carboxy-lyase, EC 4.1.1.36
   H+ + (R)-4'-Phosphopantothenoyl-L-cysteine => CO2 + Phosphopantetheine  (cytosol)

12. CoA:apo-[acyl-carrier-protein] pantetheinephosphotransferase, EC 2.7.8.7
   CoA + apo-ACP => Adenosine 3-5-bisphosphate + ACP  (cytosol)

13. ATP:pantothenate 4'-phosphotransferase, EC 2.7.1.33
   ATP + PAN => ADP + 4-phosphopantothenate  (cytosol)

14. phosphopantothenate-cysteine ligase, EC 6.3.2.5
   CTP + L-Cysteine + 4-phosphopantothenate => PPi + CMP + (R)-4'-Phosphopantothenoyl-L-cysteine  (cytosol)

Subsystem: Pantothenate and CoA biosynthesis